One subsystem of KBase model GCF_000013025.1, a genome-scale metabolic model of Hyphomonas neptunium ATCC 15444: 9 reactions and 6 genes.
The model file names no subsystems; reactions are grouped by the subsystem or pathway that their identifiers have in BiGG, VMH, KEGG or MetaCyc, so a group may be only a fragment of its pathway.

reaction | equation | compartment | EC | gene rule | PMID
D-ribulose 5-phosphate formate-lyase (L-3,4-dihydroxybutan-2-one 4-phosphate-forming) | D-Ribulose5-phosphate → Formate + H+ + 3-4-dihydroxy-2-butanone4-phosphate | cytosol | 4.1.99.12 | HNE_RS10175 | -
5-amino-6-(D-ribitylamino)uracil butanedionetransferase | 4--1-D-Ribitylamino-5-aminouracil + 3-4-dihydroxy-2-butanone4-phosphate ⇌ 2 H2O + Phosphate + H+ + 6-7-Dimethyl-8--1-D-ribityllumazine | cytosol | 2.5.1.78 | HNE_RS10170 | -
6,7-Dimethyl-8-(1-D-ribityl)lumazine:6,7-dimethyl-8-(1-D-ribityl)lumazine 2,3-butanediyltransferase | H+ + 2 6-7-Dimethyl-8--1-D-ribityllumazine → Riboflavin + 4--1-D-Ribitylamino-5-aminouracil | cytosol | 2.5.1.9 | HNE_RS10180 | -
ATP:riboflavin 5'-phosphotransferase | ATP + Riboflavin ⇌ ADP + FMN + H+ | cytosol | 2.7.1.26 | HNE_RS04215 | -
ATP:FMN adenylyltransferase | ATP + FMN → PPi + FAD | cytosol | 2.7.7.2 | HNE_RS04215 | -
GTP 7,8-8,9-dihydrolase (diphosphate-forming) | 3 H2O + GTP → PPi + Formate + 3 H+ + 2,5-Diamino-6-(5'-phosphoribosylamino)-4-pyrimidineone | cytosol | 3.5.4.25 | HNE_RS10175 | -
2,5-Diamino-6-hydroxy-4-(5-phosphoribosylamino)-pyrimidine 2-aminohydrolase | H2O + H+ + 2,5-Diamino-6-(5'-phosphoribosylamino)-4-pyrimidineone → NH3 + 5-Amino-6--5-phosphoribosylaminouracil | cytosol | 3.5.4.26 | HNE_RS00150 and HNE_RS10185 | -
5-amino-6-(5-phosphoribitylamino)uracil:NADP+ 1'-oxidoreductase | NADP + 5-Amino-6--5-phosphoribitylaminouracil ⇌ NADPH + H+ + 5-Amino-6--5-phosphoribosylaminouracil | cytosol | 1.1.1.193 | HNE_RS00150 and HNE_RS10185 | -
pyrimidine phosphatase | H2O + 5-Amino-6--5-phosphoribitylaminouracil → Phosphate + 4--1-D-Ribitylamino-5-aminouracil | cytosol | 3.1.3.-, 3.1.3.104 | - | -

Subsystem: Riboflavin metabolism